I49 (AGStecher/OMM12-Resource): L-glutamate degradation IX (via 4-aminobutanoate)
Organism: Limosilactobacillus reuteri
3 reactions and 2 genes.

- H+ + L-Glutamate -> CO2 + GABA in the cytosol. L-glutamate 1-carboxy-lyase (4-aminobutanoate-forming) (EC 4.1.1.15), encoded by QQR15100_1.
- H+ + L-Aspartate -> CO2 + beta-Alanine in the cytosol. L-aspartate 1-carboxy-lyase (beta-alanine-forming) (EC 4.1.1.15), encoded by QQR15100_1.
- H+ + L-Cysteate -> CO2 + Taurine in the cytosol. 3-Sulfo-L-alanine carboxy-lyase (taurine-forming) (EC 4.1.1.15), encoded by QQR14522_1 or QQR15100_1.

Genes: QQR15100_1, QQR14522_1